Cardiolipin Biosynthesis CL(i-14:0/i-17:0/a-15:0/i-17:0)[rac] (PW549906)

Organism: Mus musculus
Category: Metabolic
Propagated by homology from PW477094

Reactions among these elements:
1. Dihydroxyacetone phosphate + NADH => Glycerol 3-phosphate + NAD; enzyme: Glycerol-3-phosphate dehydrogenase [NAD(+)], cytoplasmic (Gpd1)
2. Isotetradecanoyl-CoA + Glycerol 3-phosphate => Coenzyme A + LysoPA(i-14:0/0:0); enzyme: Glycerol-3-phosphate acyltransferase
3. LysoPA(i-14:0/0:0) + Isoheptadecanoyl-CoA => PA(i-14:0/i-17:0) + Coenzyme A; enzyme: 1-Acyl-sn-glycerol-3-phosphate acyltransferase epsilon
4. Cytidine triphosphate + PA(i-14:0/i-17:0) => Pyrophosphate + CDP-DG(i-14:0/i-17:0); enzyme: Phosphatidate cytidylyltransferase 2
5. CDP-DG(i-14:0/i-17:0) + Glycerol 3-phosphate => PGP(i-14:0/i-17:0) + Cytidine monophosphate; enzyme: CDP-diacylglycerol--glycerol-3-phosphate 3-phosphatidyltransferase, mitochondrial

Proteins:
Glycerol-3-phosphate dehydrogenase [NAD(+)], cytoplasmic (Gpd1, P13707); Glycerol-3-phosphate dehydrogenase [NAD(+)], cytoplasmic (Gpd1, Q5DTS5); 1-Acyl-sn-glycerol-3-phosphate acyltransferase epsilon (Agpat5, Q9D1E8); 1-acyl-sn-glycerol-3-phosphate acyltransferase epsilon (Agpat5, Q8CGN6); Phosphatidate cytidylyltransferase 2 (Cds2, Q99L43); Phosphatidate cytidylyltransferase 2 (Cds2, Q6NSU1); CDP-diacylglycerol--glycerol-3-phosphate 3-phosphatidyltransferase, mitochondrial (Pgs1, Q8BHF7); CDP-diacylglycerol--glycerol-3-phosphate 3-phosphatidyltransferase, mitochondrial (Pgs1, Q8R4R7); Phosphatidylglycerophosphatase and protein-tyrosine phosphatase 1 (Ptpmt1, Q66GT5); Phosphatidylglycerophosphatase and protein-tyrosine phosphatase 1 (Ptpmt1, Q9D622); Glycerol-3-phosphate acyltransferase; Cardiolipin synthase

Genes in the diagram:
Gpam, Crls1

Metabolites:
CDP-DG(a-15:0/i-17:0); CDP-DG(i-14:0/i-17:0); Coenzyme A; Cytidine monophosphate; Cytidine triphosphate; Dihydroxyacetone phosphate; Glycerol 3-phosphate; Hydrogen Ion; Isoheptadecanoyl-CoA; Isotetradecanoyl-CoA; LysoPA(i-14:0/0:0); NAD; NADH; PA(i-14:0/i-17:0); PG(16:0/16:0); PGP(i-14:0/i-17:0); Phosphate; Pyrophosphate; Water

Description:
Cardiolipin (CL) is an important component of the inner mitochondrial membrane where it constitutes about 20% of the total lipid composition. It is essential for the optimal function of numerous enzymes that are involved in mitochondrial energy metabolism (Wikipedia). Cardiolipin biosynthesis occurs mainly in the mitochondria, but there also exists an alternative synthesis route for CDP-diacylglycerol that takes place in the endoplasmic reticulum. This second route may supplement this pathway. All membrane-localized enzymes are coloured dark green in the image. First, dihydroxyacetone phosphate (or glycerone phosphate) from glycolysis is used by the cytosolic enzyme glycerol-3-phosphate dehydrogenase [NAD(+)] to synthesize sn-glycerol 3-phosphate. Second, the mitochondrial outer membrane enzyme glycerol-3-phosphate acyltransferase esterifies an acyl-group to the sn-1 position of sn-glycerol 3-phosphate to form 1-acyl-sn-glycerol 3-phosphate (lysophosphatidic acid or LPA). Third, the enzyme 1-acyl-sn-glycerol-3-phosphate acyltransferase converts LPA into phosphatidic acid (PA or 1,2-diacyl-sn-glycerol 3-phosphate) by esterifying an acyl-group to the sn-2 position of the glycerol backbone. PA is then transferred to the inner mitochondrial membrane to continue cardiolipin synthesis. Fourth, magnesium-dependent phosphatidate cytidylyltransferase catalyzes the conversion of PA into CDP-diacylglycerol. Fifth, CDP-diacylglycerol--glycerol-3-phosphate 3-phosphatidyltransferase synthesizes phosphatidylglycerophosphate (PGP). Sixth, phosphatidylglycerophosphatase and protein-tyrosine phosphatase dephosphorylates PGP to form phosphatidylglycerol (PG). Last, cardiolipin synthase catalyzes the synthesis of cardiolipin by transferring a phosphatidyl group from a second CDP-diacylglycerol to PG. It requires a divalent metal cation cofactor.